One subsystem of 717960.3 (emmamglass/PATHGENN), a genome-scale metabolic model of Faecalitalea cylindroides T2-87: 3 reactions and 5 genes.
The model file names no subsystems; reactions are grouped by the subsystem or pathway that their identifiers have in BiGG, VMH, KEGG or MetaCyc, so a group may be only a fragment of its pathway.
The model names genes by KEGG entries, such as ciu:G4D55_15175. These are probably homologs, not this organism's own genes.

1. Glutamate Racemase, EC 5.1.1.3
   L-Glutamate ⇌ D-Glutamate  (cytosol)
   Genes: ciu:G4D55_15175 or fro:AALO17_16870

2. UDP-N-acetylmuramoyl-L-alanine:D-glutamate ligase(ADP-forming), EC 6.3.2.9
   UDP-N-acetylmuramoyl-L-alanine + ATP + D-Glutamate → UDP-N-acetylmuramoyl-L-alanyl-D-glutamate + ADP + Phosphate + H+  (cytosol)
   Genes: euc:EC1_02350

3. UDP-N-acetylmuramate:L-alanine ligase (ADP-forming), EC 6.3.2.8
   UDP-MurNAc + ATP + L-Alanine → UDP-N-acetylmuramoyl-L-alanine + ADP + Phosphate + H+  (cytosol)
   Genes: metz:METMT2_0819 or euc:EC1_13210

Genes: ciu:G4D55_15175, fro:AALO17_16870, metz:METMT2_0819, euc:EC1_13210, euc:EC1_02350

Subsystem: D-Glutamine and D-glutamate metabolism